One subsystem of reduced_model_S2 (LewisLabUCSD/iCHO3K), a genome-scale metabolic model of an organism or community that the file does not name: 55 reactions and 43 genes.

reaction | equation | compartment | EC | gene rule | PMID
acgagbside hs intracellular transport | alpha galnac globoside [cytosol] ⇌ alpha galnac globoside [Golgi apparatus] | several | - | - | -
N-acetyl-glucosamine golgi transport | n-acetyl-d-glucosamine [Golgi apparatus] ⇌ n-acetyl-d-glucosamine [cytosol] | several | - | Abcc1 | -
acetate transport, Golgi apparatus | acetate [cytosol] ⇌ acetate [Golgi apparatus] | several | - | Slc16a13 | -
CDP-ribitol transport | cdp-ribitol [cytosol] → cdp-ribitol [Golgi apparatus] | several | - | Slc38a2 or Slc7a2 or Slc6a14 or Slc7a1 or Slc38a1 or Slc38a4 or Slc7a3 or (Slc6a19 and Cltrn) or (Slc6a19 and Ace2) | -
CDP intracellular transport | cdp c9h12n3o11p2 [cytosol] ⇌ CDP [Golgi apparatus] | several | - | Slc38a5 or Slc38a3 | -
ceramide transport protein | n-acylsphingosine [cytosol] ⇌ n-acylsphingosine [Golgi apparatus] | several | - | Cert1 | -
Alkaline Ceramidase 2 (Acer2) Or Alkaline Ceramidase 3 (Acer3) | h2o + n-acylsphingosine → r total + sphingosine | Golgi apparatus | - | Acer2 or Acer3 | -
Fatty Acid Intracellular Transport | rtotal c [cytosol] ⇌ r total [Golgi apparatus] | several | - | - | -
Sphingosine Intracellular Transport | sphingosine cytosol [cytosol] ⇌ sphingosine [Golgi apparatus] | several | - | - | -
ceramide transport protein | d-glucosyl-n-acylsphingosine [cytosol] ⇌ d-glucosyl-n-acylsphingosine [Golgi apparatus] | several | - | Cert1 | -
CMP-Sia Golgi transport via CMP antiport | cmp c9h12n3o8p [Golgi apparatus] + cmp-n-acetylneuraminate [cytosol] ⇌ cmp-n-acetylneuraminate [Golgi apparatus] + cmp c9h12n3o8p [cytosol] | several | - | Slc35a1 | -
CO2 Golgi transport | co2 [cytosol] ⇌ co2 [Golgi apparatus] | several | - | - | -
CoA transport in Golgi via diffusion | CoA [cytosol] ⇌ CoA [Golgi apparatus] | several | - | - | -
digalsgalside hs intracellular transport | digalactosylceramidesulfate [cytosol] ⇌ digalactosylceramidesulfate [Golgi apparatus] | several | - | - | -
digalside hs intracellular transport | digalactosylceramide [cytosol] ⇌ digalactosylceramide [Golgi apparatus] | several | - | - | -
F1alpha transport (from golgi to lysosome) | f1alpha [Golgi apparatus] ⇌ f1alpha [lysosome] | several | - | - | -
blood group intracellular transport | (gal)4 (glc)1 (glcnac)3 (lfuc)3 (cer)1 (13 - 14) [Golgi apparatus] ⇌ (gal)4 (glc)1 (glcnac)3 (lfuc)3 (cer)1 (13 - 14) [cytosol] | several | - | - | -
galacglcgalgbside hs intracellular transport | gal-glcnac-gal globoside [cytosol] ⇌ gal-glcnac-gal globoside [Golgi apparatus] | several | - | - | -
GDPFuc Golgi transport via GMP antiport | gdp-l-fucose [cytosol] + gmp c10h12n5o8p [Golgi apparatus] ⇌ gdp-l-fucose [Golgi apparatus] + gmp c10h12n5o8p [cytosol] | several | - | Slc35c1 | -
GDP cytosol - golgi transport | gdp c10h12n5o11p2 [cytosol] ⇌ gdp c10h12n5o11p2 [Golgi apparatus] | several | - | - | -
glucose transport, Golgi apparatus | d-glucose [cytosol] ⇌ d-glucose [Golgi apparatus] | several | - | Slc2a1 or Slc50a1 | -
gt1a hs intracellular transport | gt1a [cytosol] ⇌ gt1a [Golgi apparatus] | several | - | - | -
H2O transport, Golgi apparatus | h2o [cytosol] ⇌ h2o [Golgi apparatus] | several | - | - | -
HMR_6578 | atp c10h12n5o13p3 [Golgi apparatus] ⇌ atp c10h12n5o13p3 [cytosol] | several | - | Arcn1 or Cope or Copa or Copb1 or Copg2 or Copg1 or Copb2 | -
HMR_7743 | H+ [cytosol] + gdp c10h12n5o11p2 [cytosol] ⇌ H+ [Golgi apparatus] + gdp c10h12n5o11p2 [Golgi apparatus] | several | - | Kpna6 or Xpo7 or Xpo6 | -
sodium proton antiporter (H:NA is 1:1) | H+ [Golgi apparatus] + sodium [cytosol] ⇌ H+ [cytosol] + sodium [Golgi apparatus] | several | - | Slc9a7 or Slc9a8 | -
oagd3 hs intracellular transport | 9-o-acetylated gd3 [cytosol] ⇌ 9-o-acetylated gd3 [Golgi apparatus] | several | - | - | -
oagt3 hs intracellular transport | 9-o-acetylated gt3 [cytosol] ⇌ 9-o-acetylated gt3 [Golgi apparatus] | several | - | - | -
3'-Phosphoadenylyl sufate Golgi transport | 3'-phosphoadenosine 5'-phosphosulfate; (2r,3s,4r,5r)-5-(6-amino-9h-purin-9-yl)-4-hydroxy-2-({[(sulfonatooxy)phosphinato]oxy}methyl)oxolan-3-yl phosphate [cytosol] ⇌ 3'-phosphoadenosine 5'-phosphosulfate; (2r,3s,4r,5r)-5-(6-amino-9h-purin-9-yl)-4-hydroxy-2-({[(sulfonatooxy)phosphinato]oxy}methyl)oxolan-3-yl phosphate [Golgi apparatus] | several | - | Slc35b2 | -
adenosine 3',5'-bisphosphate Golgi transport | adenosine 3',5'-bismonophosphate [Golgi apparatus] → adenosine 3',5'-bismonophosphate [cytosol] | several | - | - | -
phosphatidylcholine scramblase | phosphatidylcholine [cytosol] ⇌ phosphatidylcholine [Golgi apparatus] | several | - | - | -
phosphate transport, Golgi apparatus | phosphate [Golgi apparatus] → phosphate [cytosol] | several | - | - | -
sphingomyelin intracellular transport | sphingomyelin betaine [cytosol] ⇌ sphingomyelin betaine [Golgi apparatus] | several | - | - | -
SameRxns108 | 1-phosphatidyl-1d-myo-inositol(1-) [Golgi apparatus] ⇌ 1-phosphatidyl-1d-myo-inositol(1-) [cytosol] | several | - | - | -
SameRxns109 | phosphatidylinositol 4,5-bisphosphate [Golgi apparatus] ⇌ phosphatidylinositol 4,5-bisphosphate [cytosol] | several | - | - | -
SameRxns148 | trihexosyl ceramide [cytosol] ⇌ trihexosyl ceramide [Golgi apparatus] | several | - | - | -
SameRxns150 | gt3 [cytosol] ⇌ gt3 [Golgi apparatus] | several | - | - | -
SameRxns165 | atp c10h12n5o13p3 [Golgi apparatus] ⇌ atp c10h12n5o13p3 [extracellular space] | several | - | - | -
Ser/Thr transport (from golgi to lysosome) | protein-linked serine or threonine residue (o-glycosylation site) [Golgi apparatus] ⇌ protein-linked serine or threonine residue (o-glycosylation site) [lysosome] | several | - | - | -
Xyl-L-Ser (protein) transport from endoplasmic reticulum to Golgi apparatus | xyl-l-ser (protein) [endoplasmic reticulum] → xyl-l-ser (protein) [Golgi apparatus] | several | - | - | -
Phytoceramide Transport, Golgi Apparatus | phytoceramide [cytosol] → phytoceramide [Golgi apparatus] | several | - | Cert1 | -
Phytosphingosine Transport, from Golgi to Cytosol (Flippase?) | phytosphingosine [Golgi apparatus] → phytosphingosine [cytosol] | several | - | - | -
Sphinganine Intracellular Transport | sphinganine c18h40no2 [cytosol] ⇌ sphinganine [Golgi apparatus] | several | - | - | -
Dihydroceramide Transport, Golgi Apparatus | dihydroceramide [cytosol] → dihydroceramide [Golgi apparatus] | several | - | - | -
HMR 7182 | (gal)1 (galnac)1 (glcnac)1 (ser/thr)1 [Golgi apparatus] → (gal)1 (galnac)1 (glcnac)1 (ser/thr)1 [extracellular space] | several | - | - | -
Diacylglycerol Golgi Export | Diacylglycerol [Golgi apparatus] → Diacylglycerol [cytosol] | several | - | - | -
cholesterol efflux (ATP depedent), golgi | atp c10h12n5o13p3 [cytosol] + h2o [cytosol] + chsterol c [Golgi apparatus] → H+ [cytosol] + phosphate [cytosol] + adp c10h12n5o10p2 [cytosol] + chsterol c [cytosol] | several | - | Abca1 | -
HMR 1916 | chsterol c [cytosol] ⇌ chsterol c [Golgi apparatus] | several | - | Npc1 or Npc2 | -
magnesium efflux, sodium dependent, golgi | sodium [cytosol] + magnesium [Golgi apparatus] → magnesium [cytosol] + sodium [Golgi apparatus] | several | - | LOC100771510 | -
magnesium transport (uniport), golgi | magnesium [cytosol] → magnesium [Golgi apparatus] | several | - | Mmgt1 | -
UDP-Gal Golgi transport via CMP antiport | udpgalactose [cytosol] + ump c9h11n2o9p [Golgi apparatus] ⇌ ump c9h11n2o9p [cytosol] + udpgalactose [Golgi apparatus] | several | - | Slc35a2 | -
UDPGlcA Golgi transport via UMP antiport | ump c9h11n2o9p [cytosol] + udp-d-glucuronate [Golgi apparatus] ⇌ udp-d-glucuronate [cytosol] + ump c9h11n2o9p [Golgi apparatus] | several | - | - | -
UDP-Xyl Golgi transport via CMP antiport | udp-d-xylose [cytosol] + ump c9h11n2o9p [Golgi apparatus] ⇌ ump c9h11n2o9p [cytosol] + udp-d-xylose [Golgi apparatus] | several | - | Slc35b4 | -
UDP-GalNAc Golgi transport via CMP antiport | udp-n-acetyl-d-galactosamine [cytosol] + ump c9h11n2o9p [Golgi apparatus] ⇌ ump c9h11n2o9p [cytosol] + udp-n-acetyl-d-galactosamine [Golgi apparatus] | several | - | Slc35a2 | -
UDP-GlcNAc Golgi transport via CMP antiport | udp-n-acetyl-d-glucosamine [cytosol] + ump c9h11n2o9p [Golgi apparatus] ⇌ ump c9h11n2o9p [cytosol] + udp-n-acetyl-d-glucosamine [Golgi apparatus] | several | - | Slc35a3 or Slc35b4 or Slc35d2 | -

Subsystem: TRANSPORT, GOLGI APPARATUS